L-aspartate biosynthesis in an organism or community that the file does not name
Subsystem of GCA_900537995.1 (dienerlab/2026_strain_course), a genome-scale metabolic model of an organism or community that the file does not name. It holds 7 reactions and 5 genes.

reaction | equation | compartment | EC | gene rule | PMID
rxn00260_c0: L-Aspartate:2-oxoglutarate aminotransferase | 2-Oxoglutarate + L-Aspartate <=> L-Glutamate + Oxaloacetate | cytosol | 2.6.1.1, 2.6.1.57, 2.6.1.27 | LR027880_1_1170 or LR027880_1_3158 or LR027880_1_3171 or LR027880_1_3347 or LR027880_1_3882 | -
rxn00493_c0: L-Phenylalanine:2-oxoglutarate aminotransferase | 2-Oxoglutarate + L-Phenylalanine <=> L-Glutamate + Phenylpyruvate | cytosol | 2.6.1.1, 2.6.1.57, 2.6.1.27 | LR027880_1_1170 or LR027880_1_3158 or LR027880_1_3171 or LR027880_1_3347 or LR027880_1_3882 | -
rxn00527_c0: L-Tyrosine:2-oxoglutarate aminotransferase | 2-Oxoglutarate + L-Tyrosine <=> L-Glutamate + p-hydroxyphenylpyruvate | cytosol | 2.6.1.1, 2.6.1.57, 2.6.1.27 | LR027880_1_1170 or LR027880_1_3158 or LR027880_1_3171 or LR027880_1_3347 or LR027880_1_3882 | -
rxn00647_c0: L-Cysteine:2-oxoglutarate aminotransferase | 2-Oxoglutarate + L-Cysteine <=> L-Glutamate + Mercaptopyruvate | cytosol | 2.6.1.1, 2.6.1.57, 2.6.1.27 | LR027880_1_1170 or LR027880_1_3158 or LR027880_1_3171 or LR027880_1_3347 or LR027880_1_3882 | -
rxn01757_c0: L-Cysteate:2-oxoglutarate aminotransferase | 2-Oxoglutarate + L-Cysteate <=> L-Glutamate + 3-Sulfopyruvate | cytosol | 2.6.1.1, 2.6.1.57, 2.6.1.27 | LR027880_1_1170 or LR027880_1_3158 or LR027880_1_3171 or LR027880_1_3347 or LR027880_1_3882 | -
rxn01906_c0: 3-Sulfino-L-alanine:2-oxoglutarate aminotransferase | 2-Oxoglutarate + 3-Sulfinoalanine <=> L-Glutamate + 3-Sulfinopyruvate | cytosol | 2.6.1.1, 2.6.1.57, 2.6.1.27 | LR027880_1_1170 or LR027880_1_3158 or LR027880_1_3171 or LR027880_1_3347 or LR027880_1_3882 | -
rxn15507_c0: L-erythro-4-Hydroxyglutamate:2-oxoglutarate aminotransferase | 2-Oxoglutarate + (2S,4R)-2-amino-4-hydroxypentanedioate <=> L-Glutamate + (2R)-2-hydroxy-4-oxopentanedioate | cytosol | 2.6.1.1, 2.6.1.57, 2.6.1.27 | LR027880_1_1170 or LR027880_1_3158 or LR027880_1_3171 or LR027880_1_3347 or LR027880_1_3882 | -

Genes: LR027880_1_1170, LR027880_1_3158, LR027880_1_3171, LR027880_1_3347, LR027880_1_3882